One subsystem of AGORA 1.03 Lactobacillus rhamnosus LMS2-1, a genome-scale metabolic model of Lactobacillus rhamnosus LMS2-1: 11 reactions and 13 genes.

- N6-(1,2-Dicarboxyethyl)-AMP ⇌ AMP + Fumarate in the cytosol. adenylsuccinate lyase (EC 4.3.2.2), encoded by 525361.3.peg.86.
- (S)-2-[5-Amino-1-(5-phospho-D-ribosyl)imidazole-4-carboxamido]succinate ⇌ 5-Amino-1-(5-Phospho-D-ribosyl)imidazole-4-carboxamide + Fumarate in the cytosol. adenylosuccinate lyase (EC 4.3.2.2), encoded by 525361.3.peg.86.
- 10-Formyltetrahydrofolate + 5-Amino-1-(5-Phospho-D-ribosyl)imidazole-4-carboxamide ⇌ 5-Formamido-1-(5-phospho-D-ribosyl)imidazole-4-carboxamide + 5,6,7,8-Tetrahydrofolate in the cytosol. Phosphoribosylaminoimidazolecarboxamide Formyltransferase (EC 2.1.2.3), encoded by 525361.3.peg.749.
- H2O + IMP ⇌ 5-Formamido-1-(5-phospho-D-ribosyl)imidazole-4-carboxamide in the cytosol. IMP Cyclohydrolase (EC 2.1.2.3, 3.5.4.10), encoded by 525361.3.peg.749.
- L-glutamine + H2O + 5-Phospho-alpha-D-ribose 1-diphosphate → L-glutamate(1-) + Diphosphate + 5-Phospho-beta-D-ribosylamine in the cytosol. Glutamine Phosphoribosyldiphosphate Amidotransferase (EC 2.4.2.14), encoded by 525361.3.peg.752.
- ATP + Glycine + 5-Phospho-beta-D-ribosylamine → ADP + N1-(5-Phospho-D-ribosyl)glycinamide + H+ + phosphate in the cytosol. phosphoribosylglycinamide synthetase, encoded by 525361.3.peg.748.
- 10-Formyltetrahydrofolate + N1-(5-Phospho-D-ribosyl)glycinamide → N2-Formyl-N1-(5-phospho-D-ribosyl)glycinamide + H+ + 5,6,7,8-Tetrahydrofolate in the cytosol. phosphoribosylglycinamide formyltransferase, irreversible, encoded by 525361.3.peg.750.
- ATP + N2-Formyl-N1-(5-phospho-D-ribosyl)glycinamide + L-glutamine + H2O → ADP + 2-(Formamido)-N1-(5-phospho-D-ribosyl)acetamidine + L-glutamate(1-) + H+ + phosphate in the cytosol. Phosphoribosylformylglycinamidine Synthase (EC 6.3.5.3), encoded by 525361.3.peg.753 or (525361.3.peg.754 and 525361.3.peg.755).
- ATP + 2-(Formamido)-N1-(5-phospho-D-ribosyl)acetamidine → ADP + 5-amino-1-(5-phospho-D-ribosyl)imidazole + 2 H+ + phosphate in the cytosol. phosphoribosylaminoimidazole synthase (EC 6.3.3.1), encoded by 525361.3.peg.751.
- 5-amino-1-(5-phospho-D-ribosyl)imidazole + ATP + Bicarbonate → 5-amino-1-(5-phospho-D-ribosyl)imidazole-4-carboxylate + ADP + H+ + phosphate in the cytosol. Phosphoribosylaminoimidazole carboxylase, encoded by (525361.3.peg.757 or 525361.3.peg.85) and 525361.3.peg.758.
- 5-amino-1-(5-phospho-D-ribosyl)imidazole-4-carboxylate + L-aspartate(1-) + ATP → (S)-2-[5-Amino-1-(5-phospho-D-ribosyl)imidazole-4-carboxamido]succinate + ADP + H+ + phosphate in the cytosol. phosphoribosylaminoimidazolesuccinocarboxamide synthase (EC 6.3.2.6), encoded by 525361.3.peg.756.

Genes: 525361.3.peg.86, 525361.3.peg.749, 525361.3.peg.757, 525361.3.peg.85, 525361.3.peg.758, 525361.3.peg.750, 525361.3.peg.752, 525361.3.peg.748, 525361.3.peg.751, 525361.3.peg.756, 525361.3.peg.753, 525361.3.peg.754, 525361.3.peg.755

Subsystem: Purine synthesis